One subsystem of GCA_003086385 (mjrimon/Sulfolobus-panGEM), a genome-scale metabolic model of an organism or community that the file does not name: 4 reactions.
The model file names no subsystems; reactions are grouped by the subsystem or pathway that their identifiers have in BiGG, VMH, KEGG or MetaCyc, so a group may be only a fragment of its pathway.

reaction | equation | compartment | EC | gene rule | PMID
GTP 7,8-8,9-dihydrolase (diphosphate-forming) | 3 H2O + GTP → 3 H+ + PPi + Formate + 2,5-Diamino-6-(5'-phosphoribosylamino)-4-pyrimidineone | cytosol | 3.5.4.25 | - | -
2,5-diamino-6-(5-phospho-D-ribitylamino)pyrimidin-4(3H)-one:NAD+ 1'-oxidoreductase | H+ + NADH + 2,5-Diamino-6-(5'-phosphoribosylamino)-4-pyrimidineone ⇌ NAD + 2,5-diamino-6-ribitylamino-4(3H)-pyrimidinone 5'-phosphate | cytosol | 1.1.1.302 | - | -
2,5-diamino-6-ribitylamino-4(3H)-pyrimidinone 5'-phosphate deaminase | H+ + H2O + 2,5-diamino-6-ribitylamino-4(3H)-pyrimidinone 5'-phosphate → NH3 + 5-Amino-6--5-phosphoribitylaminouracil | cytosol | 3.5.4.- | - | -
pyrimidine phosphatase | H2O + 5-Amino-6--5-phosphoribitylaminouracil → Phosphate + 4--1-D-Ribitylamino-5-aminouracil | cytosol | 3.1.3.-, 3.1.3.104 | - | -

Subsystem: Riboflavin metabolism